A KEGG organism pathway
Organism: Chlamydia muridarum Nigg 2 MCR (Prokaryotes > Bacteria > Chlamydiota > Chlamydia)
Genes are placed on KEGG's reference pathway by orthology. The organism may not use every step.

## Genes
  BB17_00690: transcription-repair coupling factor [K03723; EC 5.6.2.4]
  BB17_03265: excinuclease ABC subunit A [K03701]
  BB17_04685: excinuclease ABC subunit B [K03702]
  BB17_00940: excinuclease ABC subunit C [K03703]
  BB17_04815: ATP-dependent DNA helicase [K03657; EC 5.6.2.4]
  BB17_02235: NAD-dependent DNA ligase LigA [K01972; EC 6.5.1.2]

The pathway described above: Nucleotide excision repair - Chlamydia muridarum Nigg 2 MCR
KEGG pathway cmn03420
Class: Genetic Information Processing > Replication and repair

Nucleotide excision repair (NER) is a mechanism to recognize and repair bulky DNA damage caused by compounds, environmental carcinogens, and exposure to UV-light. In humans hereditary defects in the NER pathway are linked to at least three diseases: xeroderma pigmentosum (XP), Cockayne syndrome (CS), and trichothiodystrophy (TTD). The repair of damaged DNA involves at least 30 polypeptides within two different sub-pathways of NER known as transcription-coupled repair (TCR-NER) and global genome repair (GGR-NER). TCR refers to the expedited repair of lesions located in the actively transcribed strand of genes by RNA polymerase II (RNAP II). In GGR-NER the first step of damage recognition involves XPC-hHR23B complex together with XPE complex (in prokaryotes, uvrAB complex). The following steps of GGR-NER and TCR-NER are similar.
